Cardiolipin Biosynthesis CL(20:3(11Z,14Z,17Z)/16:1(9Z)/22:6(4Z,7Z,10Z,13Z,16Z,19Z)/20:4(5Z,8Z,11Z,14Z)) (SMP0236366)

Organism: Homo sapiens
Category: Metabolite Pathway / Metabolic

Reactions among these elements
1. Dihydroxyacetone phosphate + NADH => Glycerol 3-phosphate + NAD; catalysed by Glycerol-3-phosphate dehydrogenase [NAD(+)], cytoplasmic (GPD1)

Proteins
Glycerol-3-phosphate dehydrogenase [NAD(+)], cytoplasmic (GPD1, P21695); 1-Acyl-sn-glycerol-3-phosphate acyltransferase epsilon (AGPAT5, Q9NUQ2); Phosphatidate cytidylyltransferase 2 (CDS2, O95674); CDP-diacylglycerol--glycerol-3-phosphate 3-phosphatidyltransferase, mitochondrial (PGS1, Q32NB8); Phosphatidylglycerophosphatase and protein-tyrosine phosphatase 1 (PTPMT1, Q8WUK0); Cardiolipin synthase (CRLS1, Q9UJA2); Glycerol-3-phosphate acyltransferase

Genes in the diagram
GPAM

Metabolites
CDP-DG(22:6(4Z,7Z,10Z,13Z,16Z,19Z)/20:4(5Z,8Z,11Z,14Z)); Coenzyme A; Cytidine monophosphate; Cytidine triphosphate; Dihydroxyacetone phosphate; Eicosatrienoyl-CoA; Glycerol 3-phosphate; Hydrogen Ion; NAD; NADH; Palmitoleyl-CoA; PG(16:0/16:0); Phosphate; Pyrophosphate; Water

Summary
Cardiolipin (CL) is an important component of the inner mitochondrial membrane where it constitutes about 20% of the total lipid composition. It is essential for the optimal function of numerous enzymes that are involved in mitochondrial energy metabolism (Wikipedia). Cardiolipin biosynthesis occurs mainly in the mitochondria, but there also exists an alternative synthesis route for CDP-diacylglycerol that takes place in the endoplasmic reticulum. This second route may supplement this pathway. All membrane-localized enzymes are coloured dark green in the image. First, dihydroxyacetone phosphate (or glycerone phosphate) from glycolysis is used by the cytosolic enzyme glycerol-3-phosphate dehydrogenase [NAD(+)] to synthesize sn-glycerol 3-phosphate. Second, the mitochondrial outer membrane enzyme glycerol-3-phosphate acyltransferase esterifies an acyl-group to the sn-1 position of sn-glycerol 3-phosphate to form 1-acyl-sn-glycerol 3-phosphate (lysophosphatidic acid or LPA). Third, the enzyme 1-acyl-sn-glycerol-3-phosphate acyltransferase converts LPA into phosphatidic acid (PA or 1,2-diacyl-sn-glycerol 3-phosphate) by esterifying an acyl-group to the sn-2 position of the glycerol backbone. PA is then transferred to the inner mitochondrial membrane to continue cardiolipin synthesis. Fourth, magnesium-dependent phosphatidate cytidylyltransferase catalyzes the conversion of PA into CDP-diacylglycerol. Fifth, CDP-diacylglycerol--glycerol-3-phosphate 3-phosphatidyltransferase synthesizes phosphatidylglycerophosphate (PGP). Sixth, phosphatidylglycerophosphatase and protein-tyrosine phosphatase dephosphorylates PGP to form phosphatidylglycerol (PG). Last, cardiolipin synthase catalyzes the synthesis of cardiolipin by transferring a phosphatidyl group from a second CDP-diacylglycerol to PG. It requires a divalent metal cation cofactor.

References
PMID 16678169, PMID 21173190, PMID 22409430, PMID 18238778, PMID 24549054, PMID 7772607, PMID 14702039, PMID 17974005